TobliquusAS611_SEED_model (emilpaulitz/PCM): C4 photosynthetic carbon assimilation cycle, NAD-ME type
Organism: an organism or community that the file does not name
4 reactions.
The model file names no subsystems; reactions are grouped by the subsystem or pathway that their identifiers have in BiGG, VMH, KEGG or MetaCyc, so a group may be only a fragment of its pathway.

1. L-alanine transport via diffusion (extracellular to periplasm)
   L-Alanine [stroma_0] <-> L-Alanine [cytosol_0]
   Genes: unknown gene

2. L-aspartate transport via diffusion (extracellular to periplasm)
   L-Aspartate [stroma_0] <-> L-Aspartate [cytosol_0]
   Genes: unknown gene

3. L-aspartate transport via diffusion (extracellular to periplasm)
   L-Aspartate [mitochondria_0] <-> L-Aspartate [cytosol_0]
   Genes: unknown gene

4. L-aspartate transport via diffusion (extracellular to periplasm)
   L-Aspartate [peroxisome_0] <-> L-Aspartate [cytosol_0]
   Genes: unknown gene